# Biosynthesis of amino acids - Citrobacter freundii CFNIH1
KEGG pathway cfd01230
Organism: Citrobacter freundii CFNIH1 (Prokaryotes > Bacteria > Enterobacteria > Citrobacter)
Genes are placed on KEGG's reference pathway by orthology. The organism may not use every step.
Class: Pathway map

This map presents a modular architecture of the biosynthesis pathways of twenty amino acids, which may be viewed as consisting of the core part and its extensions. The core part is the KEGG module for conversion of three-carbon compounds from glyceraldehyde-3P to pyruvate, together with the pathways around serine and glycine. This KEGG module is the most conserved one in the KEGG MODULE database and is found in almost all the completely sequenced genomes. The extensions are the pathways containing the reaction modules RM001, RM033, RM032, and RM002 for biosynthesis of branched-chain amino acids (left) and basic amino acids (bottom), and the pathways for biosynthesis of histidine and aromatic amino acids (top right). It is interesting to note that the so-called essential amino acids that cannot be synthesized in human and other organisms generally appear in these extensions. Furthermore, the bottom extension of basic amino acids appears to be most divergent containing multiple pathways for lysine biosynthesis and multiple gene sets for arginine biosynthesis.

Valine/isoleucine biosynthesis, pyruvate => valine / 2-oxobutanoate => isoleucine (module M00019, complete in this genome):
1. Pyruvate => (S)-2-Acetolactate. (S)-2-Acetolactate + CO2 <=> 2 Pyruvate (R00226, EC 2.2.1.6). Catalysed by acetolactate synthase I/II/III large subunit: CFNIH1_04015, CFNIH1_06495, CFNIH1_10095; acetolactate synthase I/III small subunit: CFNIH1_06490, ilvH (CFNIH1_10100); acetolactate synthase II small subunit: ilvM (CFNIH1_04010).
2. (S)-2-Acetolactate <=> 3-Hydroxy-3-methyl-2-oxobutanoic acid (R05071, EC 1.1.1.86). Catalysed by ketol-acid reductoisomerase: CFNIH1_03980.
3. 3-Hydroxy-3-methyl-2-oxobutanoic acid => (R)-2,3-Dihydroxy-3-methylbutanoate. (R)-2,3-Dihydroxy-3-methylbutanoate + NADP+ <=> 3-Hydroxy-3-methyl-2-oxobutanoic acid + NADPH + H+ (R04440, EC 1.1.1.86). Catalysed by ketol-acid reductoisomerase: CFNIH1_03980.
* Alternative to steps 2-3: (S)-2-Acetolactate => (R)-2,3-Dihydroxy-3-methylbutanoate. (R)-2,3-Dihydroxy-3-methylbutanoate + NADP+ <=> (S)-2-Acetolactate + NADPH + H+ (R04439, EC 1.1.1.86). Catalysed by ketol-acid reductoisomerase: CFNIH1_03980.
4. (R)-2,3-Dihydroxy-3-methylbutanoate => 3-Methyl-2-oxobutanoic acid. (R)-2,3-Dihydroxy-3-methylbutanoate <=> 3-Methyl-2-oxobutanoic acid + H2O (R04441, EC 4.2.1.9). Catalysed by dihydroxy-acid dehydratase: CFNIH1_04000.
5. 3-Methyl-2-oxobutanoic acid <=> L-Valine. L-Valine + 2-Oxoglutarate <=> 3-Methyl-2-oxobutanoic acid + L-Glutamate (R01214, EC 2.6.1.42). Catalysed by branched-chain amino acid aminotransferase: CFNIH1_04005.
6. New starting compound: 2-Oxobutanoate => (S)-2-Aceto-2-hydroxybutanoate. Pyruvate + 2-Oxobutanoate <=> (S)-2-Aceto-2-hydroxybutanoate + CO2 (R08648, EC 2.2.1.6). Catalysed by acetolactate synthase I/II/III large subunit: CFNIH1_04015, CFNIH1_06495, CFNIH1_10095; acetolactate synthase I/III small subunit: CFNIH1_06490, ilvH; acetolactate synthase II small subunit: ilvM.
7. (S)-2-Aceto-2-hydroxybutanoate <=> (R)-3-Hydroxy-3-methyl-2-oxopentanoate (R05069, EC 1.1.1.86). Catalysed by ketol-acid reductoisomerase: CFNIH1_03980.
8. (R)-3-Hydroxy-3-methyl-2-oxopentanoate => (R)-2,3-Dihydroxy-3-methylpentanoate. (R)-2,3-Dihydroxy-3-methylpentanoate + NADP+ <=> (R)-3-Hydroxy-3-methyl-2-oxopentanoate + NADPH + H+ (R05068, EC 1.1.1.86). Catalysed by ketol-acid reductoisomerase: CFNIH1_03980.
9. (R)-2,3-Dihydroxy-3-methylpentanoate => (S)-3-Methyl-2-oxopentanoic acid. (R)-2,3-Dihydroxy-3-methylpentanoate <=> (S)-3-Methyl-2-oxopentanoic acid + H2O (R05070, EC 4.2.1.9). Catalysed by dihydroxy-acid dehydratase: CFNIH1_04000.
10. (S)-3-Methyl-2-oxopentanoic acid <=> L-Isoleucine. L-Isoleucine + 2-Oxoglutarate <=> (S)-3-Methyl-2-oxopentanoic acid + L-Glutamate (R02199, EC 2.6.1.42). Catalysed by branched-chain amino acid aminotransferase: CFNIH1_04005.

Lysine biosynthesis, succinyl-DAP pathway, aspartate => lysine (module M00016, complete in this genome):
1. L-Aspartate => 4-Phospho-L-aspartate. ATP + L-Aspartate <=> ADP + 4-Phospho-L-aspartate (R00480, EC 2.7.2.4). Catalysed by aspartate kinase: CFNIH1_07785, CFNIH1_19570; bifunctional aspartokinase / homoserine dehydrogenase 1: thrA (CFNIH1_09735); bifunctional aspartokinase / homoserine dehydrogenase 2: metL (CFNIH1_07320).
2. 4-Phospho-L-aspartate => L-Aspartate 4-semialdehyde. L-Aspartate 4-semialdehyde + Orthophosphate + NADP+ <=> 4-Phospho-L-aspartate + NADPH + H+ (R02291, EC 1.2.1.11). Catalysed by aspartate-semialdehyde dehydrogenase: CFNIH1_04800.
3. L-Aspartate 4-semialdehyde => (2S,4S)-4-Hydroxy-2,3,4,5-tetrahydrodipicolinate. L-Aspartate 4-semialdehyde + Pyruvate <=> (2S,4S)-4-Hydroxy-2,3,4,5-tetrahydrodipicolinate + H2O (R10147, EC 4.3.3.7). Catalysed by 4-hydroxy-tetrahydrodipicolinate synthase: CFNIH1_18560, CFNIH1_23795.
4. (2S,4S)-4-Hydroxy-2,3,4,5-tetrahydrodipicolinate => 2,3,4,5-Tetrahydrodipicolinate. 2,3,4,5-Tetrahydrodipicolinate + NAD+ + H2O <=> (2S,4S)-4-Hydroxy-2,3,4,5-tetrahydrodipicolinate + NADH + H+ (R04198, EC 1.17.1.8). Catalysed by 4-hydroxy-tetrahydrodipicolinate reductase: CFNIH1_09865. Alternatively: 2,3,4,5-Tetrahydrodipicolinate + NADP+ + H2O <=> (2S,4S)-4-Hydroxy-2,3,4,5-tetrahydrodipicolinate + NADPH + H+ (R04199, EC 1.17.1.8). Catalysed by 4-hydroxy-tetrahydrodipicolinate reductase: CFNIH1_09865.
5. 2,3,4,5-Tetrahydrodipicolinate => N-Succinyl-2-L-amino-6-oxoheptanedioate. Succinyl-CoA + 2,3,4,5-Tetrahydrodipicolinate + H2O <=> CoA + N-Succinyl-2-L-amino-6-oxoheptanedioate (R04365, EC 2.3.1.117). Catalysed by 2,3,4,5-tetrahydropyridine-2,6-dicarboxylate N-succinyltransferase: dapD (CFNIH1_10510).
6. N-Succinyl-2-L-amino-6-oxoheptanedioate => N-Succinyl-LL-2,6-diaminoheptanedioate. N-Succinyl-LL-2,6-diaminoheptanedioate + 2-Oxoglutarate <=> N-Succinyl-2-L-amino-6-oxoheptanedioate + L-Glutamate (R04475, EC 2.6.1.17). Catalysed by acetylornithine/N-succinyldiaminopimelate aminotransferase: argD (CFNIH1_04535).
7. N-Succinyl-LL-2,6-diaminoheptanedioate => LL-2,6-Diaminoheptanedioate. N-Succinyl-LL-2,6-diaminoheptanedioate + H2O <=> Succinate + LL-2,6-Diaminoheptanedioate (R02734, EC 3.5.1.18). Catalysed by succinyl-diaminopimelate desuccinylase: CFNIH1_23760.
8. LL-2,6-Diaminoheptanedioate <=> meso-2,6-Diaminoheptanedioate (R02735, EC 5.1.1.7). Catalysed by diaminopimelate epimerase: dapF (CFNIH1_03800).
9. meso-2,6-Diaminoheptanedioate => L-Lysine. meso-2,6-Diaminoheptanedioate <=> L-Lysine + CO2 (R00451, EC 4.1.1.20). Catalysed by diaminopimelate decarboxylase: CFNIH1_01155.

Methionine biosynthesis, aspartate => homoserine => methionine (module M00017, complete in this genome):
1. L-Aspartate => 4-Phospho-L-aspartate. Reaction R00480 (CFNIH1_07785, CFNIH1_19570, thrA, metL), as in step 1 of module M00016.
2. 4-Phospho-L-aspartate => L-Aspartate 4-semialdehyde. Reaction R02291 (CFNIH1_04800), as in step 2 of module M00016.
3. L-Aspartate 4-semialdehyde => L-Homoserine. L-Homoserine + NAD+ <=> L-Aspartate 4-semialdehyde + NADH + H+ (R01773, EC 1.1.1.3). Catalysed by bifunctional aspartokinase / homoserine dehydrogenase 1: thrA; bifunctional aspartokinase / homoserine dehydrogenase 2: metL. Alternatively: L-Homoserine + NADP+ <=> L-Aspartate 4-semialdehyde + NADPH + H+ (R01775, EC 1.1.1.3). Catalysed by bifunctional aspartokinase / homoserine dehydrogenase 1: thrA; bifunctional aspartokinase / homoserine dehydrogenase 2: metL.
4. L-Homoserine => O-Succinyl-L-homoserine. Succinyl-CoA + L-Homoserine <=> CoA + O-Succinyl-L-homoserine (R01777, EC 2.3.1.46). Catalysed by homoserine O-succinyltransferase/O-acetyltransferase: CFNIH1_07660.
5. O-Succinyl-L-homoserine => L-Cystathionine. O-Succinyl-L-homoserine + L-Cysteine <=> L-Cystathionine + Succinate (R03260, EC 2.5.1.48). Catalysed by cystathionine gamma-synthase: CFNIH1_07315.
6. From the product of step 3: L-Homoserine => O-Phospho-L-homoserine. ATP + L-Homoserine <=> ADP + O-Phospho-L-homoserine (R01771, EC 2.7.1.39). Catalysed by homoserine kinase: CFNIH1_09740.
7. O-Phospho-L-homoserine => L-Cystathionine. Reaction R13363. No gene is listed for this step.
8. L-Cystathionine => L-Homocysteine. L-Cystathionine + H2O <=> L-Homocysteine + Ammonia + Pyruvate (R01286, EC 4.4.1.13). Catalysed by cysteine-S-conjugate beta-lyase: CFNIH1_02305, CFNIH1_09340; cysteine-S-conjugate beta-lyase: CFNIH1_11525, CFNIH1_17370.
9. L-Homocysteine => L-Methionine. 5-Methyltetrahydrofolate + L-Homocysteine <=> Tetrahydrofolate + L-Methionine (R00946, EC 2.1.1.13). Catalysed by 5-methyltetrahydrofolate--homocysteine methyltransferase: metH (CFNIH1_07685). Alternatively: 5-Methyltetrahydropteroyltri-L-glutamate + L-Homocysteine <=> Tetrahydropteroyltri-L-glutamate + L-Methionine (R04405, EC 2.1.1.14). Catalysed by 5-methyltetrahydropteroyltriglutamate--homocysteine methyltransferase: CFNIH1_03720.

Histidine biosynthesis, PRPP => histidine (module M00026, complete in this genome):
1. 5-Phospho-alpha-D-ribose 1-diphosphate => 1-(5-Phospho-D-ribosyl)-ATP. 1-(5-Phospho-D-ribosyl)-ATP + Diphosphate <=> ATP + 5-Phospho-alpha-D-ribose 1-diphosphate (R01071, EC 2.4.2.17). Catalysed by ATP phosphoribosyltransferase: hisG (CFNIH1_21345).
2. 1-(5-Phospho-D-ribosyl)-ATP => Phosphoribosyl-AMP. 1-(5-Phospho-D-ribosyl)-ATP + H2O <=> Phosphoribosyl-AMP + Diphosphate (R04035, EC 3.6.1.31). Catalysed by phosphoribosyl-AMP cyclohydrolase / phosphoribosyl-ATP pyrophosphohydrolase: CFNIH1_21380.
3. Phosphoribosyl-AMP => 5-(5-Phospho-D-ribosylaminoformimino)-1-(5-phosphoribosyl)-imidazole-4-carboxamide. Phosphoribosyl-AMP + H2O <=> 5-(5-Phospho-D-ribosylaminoformimino)-1-(5-phosphoribosyl)-imidazole-4-carboxamide (R04037, EC 3.5.4.19). Catalysed by phosphoribosyl-AMP cyclohydrolase / phosphoribosyl-ATP pyrophosphohydrolase: CFNIH1_21380.
4. 5-(5-Phospho-D-ribosylaminoformimino)-1-(5-phosphoribosyl)-imidazole-4-carboxamide <=> N-(5'-Phospho-D-1'-ribulosylformimino)-5-amino-1-(5''-phospho-D-ribosyl)-4-imidazolecarboxamide (R04640, EC 5.3.1.16). Catalysed by phosphoribosylformimino-5-aminoimidazole carboxamide ribotide isomerase: CFNIH1_21370.
5. N-(5'-Phospho-D-1'-ribulosylformimino)-5-amino-1-(5''-phospho-D-ribosyl)-4-imidazolecarboxamide => D-erythro-1-(Imidazol-4-yl)glycerol 3-phosphate. N-(5'-Phospho-D-1'-ribulosylformimino)-5-amino-1-(5''-phospho-D-ribosyl)-4-imidazolecarboxamide + L-Glutamine <=> D-erythro-1-(Imidazol-4-yl)glycerol 3-phosphate + 1-(5'-Phosphoribosyl)-5-amino-4-imidazolecarboxamide + L-Glutamate (R04558, EC 4.3.2.10). Catalysed by imidazole glycerol-phosphate synthase subunit HisF: CFNIH1_21375; imidazole glycerol-phosphate synthase subunit HisH: hisH (CFNIH1_21365).
6. D-erythro-1-(Imidazol-4-yl)glycerol 3-phosphate => 3-(Imidazol-4-yl)-2-oxopropyl phosphate. D-erythro-1-(Imidazol-4-yl)glycerol 3-phosphate <=> 3-(Imidazol-4-yl)-2-oxopropyl phosphate + H2O (R03457, EC 4.2.1.19). Catalysed by imidazoleglycerol-phosphate dehydratase / histidinol-phosphatase: CFNIH1_21360.
7. 3-(Imidazol-4-yl)-2-oxopropyl phosphate => L-Histidinol phosphate. L-Histidinol phosphate + 2-Oxoglutarate <=> 3-(Imidazol-4-yl)-2-oxopropyl phosphate + L-Glutamate (R03243, EC 2.6.1.9). Catalysed by histidinol-phosphate aminotransferase: CFNIH1_21355.
8. L-Histidinol phosphate => L-Histidinol. L-Histidinol phosphate + H2O <=> L-Histidinol + Orthophosphate (R03013, EC 3.1.3.15). Catalysed by imidazoleglycerol-phosphate dehydratase / histidinol-phosphatase: CFNIH1_21360.
9. L-Histidinol => L-Histidinal. L-Histidinol + NAD+ <=> L-Histidinal + NADH + H+ (R03012, EC 1.1.1.23). Catalysed by histidinol dehydrogenase: hisD (CFNIH1_21350).
10. L-Histidinal => L-Histidine. L-Histidinal + H2O + NAD+ <=> L-Histidine + NADH + H+ (R01163, EC 1.1.1.23). Catalysed by histidinol dehydrogenase: hisD.

Shikimate pathway, phosphoenolpyruvate + erythrose-4P => chorismate (module M00022, complete in this genome):
1. Phosphoenolpyruvate + D-Erythrose 4-phosphate => 2-Dehydro-3-deoxy-D-arabino-heptonate 7-phosphate. Phosphoenolpyruvate + D-Erythrose 4-phosphate + H2O <=> 2-Dehydro-3-deoxy-D-arabino-heptonate 7-phosphate + Orthophosphate (R01826, EC 2.5.1.54). Catalysed by 3-deoxy-7-phosphoheptulonate synthase: CFNIH1_13890, CFNIH1_16710, CFNIH1_24400.
2. 2-Dehydro-3-deoxy-D-arabino-heptonate 7-phosphate => 3-Dehydroquinate. 2-Dehydro-3-deoxy-D-arabino-heptonate 7-phosphate <=> 3-Dehydroquinate + Orthophosphate (R03083, EC 4.2.3.4). Catalysed by 3-dehydroquinate synthase: aroB (CFNIH1_04615).
3. 3-Dehydroquinate => 3-Dehydroshikimate. 3-Dehydroquinate <=> 3-Dehydroshikimate + H2O (R03084, EC 4.2.1.10). Catalysed by 3-dehydroquinate dehydratase I: CFNIH1_16770.
4. 3-Dehydroshikimate => Shikimate. Shikimate + NADP+ <=> 3-Dehydroshikimate + NADPH + H+ (R02413, EC 1.1.1.25). Catalysed by shikimate dehydrogenase: CFNIH1_04080.
5. Shikimate => Shikimate 3-phosphate. ATP + Shikimate <=> ADP + Shikimate 3-phosphate (R02412, EC 2.7.1.71). Catalysed by shikimate kinase: aroK (CFNIH1_04620), aroL (CFNIH1_12005).
6. Shikimate 3-phosphate => 5-O-(1-Carboxyvinyl)-3-phosphoshikimate. Phosphoenolpyruvate + Shikimate 3-phosphate <=> Orthophosphate + 5-O-(1-Carboxyvinyl)-3-phosphoshikimate (R03460, EC 2.5.1.19). Catalysed by 3-phosphoshikimate 1-carboxyvinyltransferase: CFNIH1_14570.
7. 5-O-(1-Carboxyvinyl)-3-phosphoshikimate => Chorismate. 5-O-(1-Carboxyvinyl)-3-phosphoshikimate <=> Chorismate + Orthophosphate (R01714, EC 4.2.3.5). Catalysed by chorismate synthase: CFNIH1_23200.

Tryptophan biosynthesis, chorismate => tryptophan (module M00023, complete in this genome):
1. Chorismate => Anthranilate. Chorismate + Ammonia <=> Anthranilate + Pyruvate + H2O (R00985, EC 4.1.3.27). Catalysed by anthranilate synthase component I: CFNIH1_18915; anthranilate synthase/phosphoribosyltransferase: CFNIH1_18920. Alternatively: Chorismate + L-Glutamine <=> Anthranilate + Pyruvate + L-Glutamate (R00986, EC 4.1.3.27). Catalysed by anthranilate synthase component I: CFNIH1_18915; anthranilate synthase/phosphoribosyltransferase: CFNIH1_18920.
2. Anthranilate => N-(5-Phospho-D-ribosyl)anthranilate. N-(5-Phospho-D-ribosyl)anthranilate + Diphosphate <=> Anthranilate + 5-Phospho-alpha-D-ribose 1-diphosphate (R01073, EC 2.4.2.18). Catalysed by anthranilate synthase/phosphoribosyltransferase: CFNIH1_18920.
3. N-(5-Phospho-D-ribosyl)anthranilate <=> 1-(2-Carboxyphenylamino)-1-deoxy-D-ribulose 5-phosphate (R03509, EC 5.3.1.24). Catalysed by indole-3-glycerol phosphate synthase / phosphoribosylanthranilate isomerase: CFNIH1_18925.
4. 1-(2-Carboxyphenylamino)-1-deoxy-D-ribulose 5-phosphate => Indoleglycerol phosphate. 1-(2-Carboxyphenylamino)-1-deoxy-D-ribulose 5-phosphate <=> Indoleglycerol phosphate + CO2 + H2O (R03508, EC 4.1.1.48). Catalysed by indole-3-glycerol phosphate synthase / phosphoribosylanthranilate isomerase: CFNIH1_18925.
5. Indoleglycerol phosphate => L-Tryptophan. L-Serine + Indoleglycerol phosphate <=> L-Tryptophan + D-Glyceraldehyde 3-phosphate + H2O (R02722, EC 4.2.1.20). Catalysed by tryptophan synthase alpha chain: CFNIH1_18935; tryptophan synthase beta chain: CFNIH1_18930.

Glycolysis, core module involving three-carbon compounds (module M00002, complete in this genome):
1. Glycerone phosphate <=> D-Glyceraldehyde 3-phosphate. D-Glyceraldehyde 3-phosphate <=> Glycerone phosphate (R01015, EC 5.3.1.1). Catalysed by triosephosphate isomerase (TIM): CFNIH1_07200.
2. D-Glyceraldehyde 3-phosphate <=> 3-Phospho-D-glyceroyl phosphate. D-Glyceraldehyde 3-phosphate + Orthophosphate + NAD+ <=> 3-Phospho-D-glyceroyl phosphate + NADH + H+ (R01061, EC 1.2.1.12). Catalysed by glyceraldehyde 3-phosphate dehydrogenase (phosphorylating): CFNIH1_16055, CFNIH1_18355.
3. 3-Phospho-D-glyceroyl phosphate <=> 3-Phospho-D-glycerate. ATP + 3-Phospho-D-glycerate <=> ADP + 3-Phospho-D-glyceroyl phosphate (R01512, EC 2.7.2.3). Catalysed by phosphoglycerate kinase: CFNIH1_01610.
4. 3-Phospho-D-glycerate <=> 2-Phospho-D-glycerate. 2-Phospho-D-glycerate <=> 3-Phospho-D-glycerate (R01518, EC 5.4.2.11, 5.4.2.12). Catalysed by 2,3-bisphosphoglycerate-dependent phosphoglycerate mutase: gpmA (CFNIH1_13895); 2,3-bisphosphoglycerate-independent phosphoglycerate mutase: CFNIH1_05680; 2,3-bisphosphoglycerate-dependent phosphoglycerate mutase: CFNIH1_09690.
5. 2-Phospho-D-glycerate <=> Phosphoenolpyruvate. 2-Phospho-D-glycerate <=> Phosphoenolpyruvate + H2O (R00658, EC 4.2.1.11). Catalysed by enolase 1/2/3: eno (CFNIH1_00835).
6. Phosphoenolpyruvate => Pyruvate. ATP + Pyruvate <=> ADP + Phosphoenolpyruvate (R00200, EC 2.7.1.40). Catalysed by pyruvate kinase: CFNIH1_16880, CFNIH1_20430.

Ornithine biosynthesis, glutamate => ornithine (module M00028, complete in this genome):
1. L-Glutamate => N-Acetyl-L-glutamate. Acetyl-CoA + L-Glutamate <=> CoA + N-Acetyl-L-glutamate (R00259, EC 2.3.1.1). Catalysed by amino-acid N-acetyltransferase: CFNIH1_01050.
2. N-Acetyl-L-glutamate => N-Acetyl-L-glutamate 5-phosphate. ATP + N-Acetyl-L-glutamate <=> ADP + N-Acetyl-L-glutamate 5-phosphate (R02649, EC 2.7.2.8). Catalysed by acetylglutamate kinase: CFNIH1_07390.
3. N-Acetyl-L-glutamate 5-phosphate => N-Acetyl-L-glutamate 5-semialdehyde. N-Acetyl-L-glutamate 5-semialdehyde + Orthophosphate + NADP+ <=> N-Acetyl-L-glutamate 5-phosphate + NADPH + H+ (R03443, EC 1.2.1.38). Catalysed by N-acetyl-gamma-glutamyl-phosphate reductase: CFNIH1_07385.
4. N-Acetyl-L-glutamate 5-semialdehyde => N-Acetylornithine. N-Acetylornithine + 2-Oxoglutarate <=> N-Acetyl-L-glutamate 5-semialdehyde + L-Glutamate (R02283, EC 2.6.1.11). Catalysed by acetylornithine/N-succinyldiaminopimelate aminotransferase: argD.
5. N-Acetylornithine => L-Ornithine. N-Acetylornithine + H2O <=> Acetate + L-Ornithine (R00669, EC 3.5.1.16). Catalysed by acetylornithine deacetylase: CFNIH1_07380.

Pentose phosphate pathway, non-oxidative phase, fructose-6P => ribose-5P (module M00007, complete in this genome):
1. D-Fructose 6-phosphate + D-Glyceraldehyde 3-phosphate <=> D-Erythrose 4-phosphate + D-Xylulose 5-phosphate (R01067, EC 2.2.1.1). Catalysed by transketolase: CFNIH1_01655, CFNIH1_23725.
2. D-Erythrose 4-phosphate + D-Fructose 6-phosphate <=> Sedoheptulose 7-phosphate + D-Glyceraldehyde 3-phosphate. Sedoheptulose 7-phosphate + D-Glyceraldehyde 3-phosphate <=> D-Erythrose 4-phosphate + D-Fructose 6-phosphate (R08575, EC 2.2.1.2). Catalysed by transaldolase: CFNIH1_09760.
3. Sedoheptulose 7-phosphate + D-Glyceraldehyde 3-phosphate <=> D-Ribose 5-phosphate + D-Xylulose 5-phosphate (R01641, EC 2.2.1.1). Catalysed by transketolase: CFNIH1_01655, CFNIH1_23725.
4. D-Xylulose 5-phosphate <=> D-Ribulose 5-phosphate. D-Ribulose 5-phosphate <=> D-Xylulose 5-phosphate (R01529, EC 5.1.3.1). Catalysed by ribulose-phosphate 3-epimerase: CFNIH1_04600.
5. D-Ribulose 5-phosphate <=> D-Ribose 5-phosphate. D-Ribose 5-phosphate <=> D-Ribulose 5-phosphate (R01056, EC 5.3.1.6). Catalysed by ribose 5-phosphate isomerase A: CFNIH1_01555.

Serine biosynthesis, glycerate-3P => serine (module M00020, complete in this genome):
1. 3-Phospho-D-glycerate <=> 3-Phosphonooxypyruvate. 3-Phospho-D-glycerate + NAD+ <=> 3-Phosphonooxypyruvate + NADH + H+ (R01513, EC 1.1.1.95). Catalysed by D-3-phosphoglycerate dehydrogenase / 2-oxoglutarate reductase: CFNIH1_01550.
2. 3-Phosphonooxypyruvate <=> O-Phospho-L-serine. O-Phospho-L-serine + 2-Oxoglutarate <=> 3-Phosphonooxypyruvate + L-Glutamate (R04173, EC 2.6.1.52). Catalysed by phosphoserine aminotransferase: CFNIH1_14565.
3. O-Phospho-L-serine => L-Serine. O-Phospho-L-serine + H2O <=> L-Serine + Orthophosphate (R00582, EC 3.1.3.3). Catalysed by phosphoserine phosphatase: serB (CFNIH1_09655).

Phenylalanine biosynthesis, chorismate => phenylpyruvate => phenylalanine (module M00024, complete in this genome):
1. Chorismate <=> Prephenate (R01715, EC 5.4.99.5). Catalysed by chorismate mutase / prephenate dehydratase: pheA (CFNIH1_24390); chorismate mutase / prephenate dehydrogenase: tyrA (CFNIH1_24395).
2. Prephenate => Phenylpyruvate. Prephenate <=> Phenylpyruvate + H2O + CO2 (R01373, EC 4.2.1.51). Catalysed by chorismate mutase / prephenate dehydratase: pheA.
3. Phenylpyruvate => L-Phenylalanine. L-Phenylalanine + 2-Oxoglutarate <=> Phenylpyruvate + L-Glutamate (R00694, EC 2.6.1.1, 2.6.1.57, 2.6.1.9). Catalysed by aspartate aminotransferase: CFNIH1_14665; histidinol-phosphate aminotransferase: CFNIH1_21355; aromatic-amino-acid transaminase: CFNIH1_07935.

Tyrosine biosynthesis, chorismate => HPP => tyrosine (module M00025, complete in this genome):
1. Chorismate => Prephenate. Reaction R01715 (pheA, tyrA), as in step 1 of module M00024.
2. Prephenate => 3-(4-Hydroxyphenyl)pyruvate. Prephenate + NAD+ <=> 3-(4-Hydroxyphenyl)pyruvate + CO2 + NADH + H+ (R01728, EC 1.3.1.12). Catalysed by chorismate mutase / prephenate dehydrogenase: tyrA.
3. 3-(4-Hydroxyphenyl)pyruvate => L-Tyrosine. L-Tyrosine + 2-Oxoglutarate <=> 3-(4-Hydroxyphenyl)pyruvate + L-Glutamate (R00734, EC 2.6.1.1, 2.6.1.57, 2.6.1.9). Catalysed by aspartate aminotransferase: CFNIH1_14665; histidinol-phosphate aminotransferase: CFNIH1_21355; aromatic-amino-acid transaminase: CFNIH1_07935.

Citrate cycle, first carbon oxidation, oxaloacetate => 2-oxoglutarate (module M00010, complete in this genome):
1. Oxaloacetate + Acetyl-CoA => Citrate. Citrate + CoA <=> Acetyl-CoA + H2O + Oxaloacetate (R00351, EC 2.3.3.1, 2.3.3.5). Catalysed by citrate synthase: gltA (CFNIH1_13675); 2-methylcitrate synthase: CFNIH1_11730.
2. Citrate => Isocitrate. Citrate <=> cis-Aconitate + H2O (R01325, EC 4.2.1.3). Catalysed by aconitate hydratase: CFNIH1_18855; aconitate hydratase 2 / 2-methylisocitrate dehydratase: CFNIH1_01315. Then: Isocitrate <=> cis-Aconitate + H2O (R01900, EC 4.2.1.3). Catalysed by aconitate hydratase: CFNIH1_18855; aconitate hydratase 2 / 2-methylisocitrate dehydratase: CFNIH1_01315. Alternatively: Citrate <=> Isocitrate (R01324, EC 4.2.1.3). Catalysed by aconitate hydratase: CFNIH1_18855; aconitate hydratase 2 / 2-methylisocitrate dehydratase: CFNIH1_01315.
3. Isocitrate => 2-Oxoglutarate. Isocitrate + NADP+ <=> Oxalosuccinate + NADPH + H+ (R01899, EC 1.1.1.42). Catalysed by isocitrate dehydrogenase: CFNIH1_15815. Then: Oxalosuccinate <=> 2-Oxoglutarate + CO2 (R00268, EC 1.1.1.42). Catalysed by isocitrate dehydrogenase: CFNIH1_15815. Alternatively: Isocitrate + NADP+ <=> 2-Oxoglutarate + CO2 + NADPH + H+ (R00267, EC 1.1.1.42). Catalysed by isocitrate dehydrogenase: CFNIH1_15815.

Proline biosynthesis, glutamate => proline (module M00015, complete in this genome):
1. L-Glutamate => L-Glutamyl 5-phosphate. ATP + L-Glutamate <=> ADP + L-Glutamyl 5-phosphate (R00239, EC 2.7.2.11). Catalysed by glutamate 5-kinase: CFNIH1_11125.
2. L-Glutamyl 5-phosphate => L-Glutamate 5-semialdehyde. L-Glutamate 5-semialdehyde + Orthophosphate + NADP+ <=> L-Glutamyl 5-phosphate + NADPH + H+ (R03313, EC 1.2.1.41). Catalysed by glutamate-5-semialdehyde dehydrogenase: CFNIH1_11130.
3. L-Glutamate 5-semialdehyde => (S)-1-Pyrroline-5-carboxylate. L-Glutamate 5-semialdehyde <=> (S)-1-Pyrroline-5-carboxylate + H2O (R03314). Non-enzymatic.
4. (S)-1-Pyrroline-5-carboxylate => L-Proline. L-Proline + NADP+ <=> (S)-1-Pyrroline-5-carboxylate + NADPH + H+ (R01251, EC 1.5.1.2). Catalysed by pyrroline-5-carboxylate reductase: CFNIH1_11995.

Arginine biosynthesis, ornithine => arginine (module M00844, complete in this genome):
1. Carbamoyl phosphate + L-Ornithine => L-Citrulline. Carbamoyl phosphate + L-Ornithine <=> Orthophosphate + L-Citrulline (R01398, EC 2.1.3.3). Catalysed by ornithine carbamoyltransferase: CFNIH1_09020, CFNIH1_09040.
2. L-Citrulline + L-Aspartate => N-(L-Arginino)succinate. ATP + L-Citrulline + L-Aspartate <=> AMP + Diphosphate + N-(L-Arginino)succinate (R01954, EC 6.3.4.5). Catalysed by argininosuccinate synthase: CFNIH1_03050.
3. N-(L-Arginino)succinate => L-Arginine + Fumarate. N-(L-Arginino)succinate <=> Fumarate + L-Arginine (R01086, EC 4.3.2.1). Catalysed by argininosuccinate lyase: CFNIH1_07395.

Cysteine biosynthesis, serine => cysteine (module M00021, complete in this genome):
1. L-Serine => O-Acetyl-L-serine. L-Serine + Acetyl-CoA <=> O-Acetyl-L-serine + CoA (R00586, EC 2.3.1.30). Catalysed by serine O-acetyltransferase: cysE (CFNIH1_05655).
2. O-Acetyl-L-serine + Hydrogen sulfide => L-Cysteine. O-Acetyl-L-serine + Hydrogen sulfide <=> L-Cysteine + Acetate (R00897, EC 2.5.1.47). Catalysed by cysteine synthase: CFNIH1_12365, CFNIH1_23505.

Isoleucine biosynthesis, pyruvate => 2-oxobutanoate (module M00535, partly present):
1. Pyruvate => (R)-2-Methylmalate. Reaction R07399. No gene is listed for this step.
2. (R)-2-Methylmalate => 2-Methylmaleate. (R)-2-Methylmalate <=> 2-Methylmaleate + H2O (R03896, EC 4.2.1.35). Catalysed by 3-isopropylmalate/(R)-2-methylmalate dehydratase large subunit: CFNIH1_10075; 3-isopropylmalate/(R)-2-methylmalate dehydratase small subunit: leuD (CFNIH1_10070).
3. 2-Methylmaleate => D-erythro-3-Methylmalate. 2-Methylmaleate + H2O <=> D-erythro-3-Methylmalate (R03898, EC 4.2.1.35). Catalysed by 3-isopropylmalate/(R)-2-methylmalate dehydratase large subunit: CFNIH1_10075; 3-isopropylmalate/(R)-2-methylmalate dehydratase small subunit: leuD.
4. D-erythro-3-Methylmalate => 2-Oxobutanoate. 2-Oxobutanoate + CO2 + NADH + H+ <=> D-erythro-3-Methylmalate + NAD+ (R00994, EC 1.1.1.85). Catalysed by 3-isopropylmalate dehydrogenase: CFNIH1_10080.

Cysteine biosynthesis, methionine => cysteine (module M00609, partly present):
1. L-Methionine => S-Adenosyl-L-methionine. Orthophosphate + Diphosphate + S-Adenosyl-L-methionine <=> ATP + L-Methionine + H2O (R00177, EC 2.5.1.6). Catalysed by S-adenosylmethionine synthetase: CFNIH1_01685.
2. S-Adenosyl-L-methionine => S-Adenosyl-L-homocysteine. Reaction R10404. No gene is listed for this step.
3. S-Adenosyl-L-homocysteine => S-Ribosyl-L-homocysteine. S-Adenosyl-L-homocysteine + H2O <=> S-Ribosyl-L-homocysteine + Adenine (R00194, EC 3.2.2.9). Catalysed by adenosylhomocysteine nucleosidase: CFNIH1_10485.
4. S-Ribosyl-L-homocysteine => L-Homocysteine. S-Ribosyl-L-homocysteine <=> (S)-4,5-Dihydroxypentane-2,3-dione + L-Homocysteine (R01291, EC 4.4.1.21). Catalysed by S-ribosylhomocysteine lyase: CFNIH1_00440.
5. L-Homocysteine => L-Cystathionine. Reaction R10305. No gene is listed for this step.
6. L-Cystathionine => L-Cysteine. Reaction R01001. No gene is listed for this step.

Formaldehyde assimilation, ribulose monophosphate pathway (module M00345, partly present):
1. D-Ribulose 5-phosphate + Formaldehyde <=> D-arabino-Hex-3-ulose 6-phosphate. Reaction R05338. No gene is listed for this step.
2. D-arabino-Hex-3-ulose 6-phosphate <=> D-Fructose 6-phosphate. Reaction R05339. No gene is listed for this step.
3. D-Fructose 6-phosphate <=> D-Fructose 1,6-bisphosphate. ATP + D-Fructose 6-phosphate <=> ADP + D-Fructose 1,6-bisphosphate (R00756, EC 2.7.1.11). Catalysed by 6-phosphofructokinase 1: CFNIH1_07175; 6-phosphofructokinase 2: CFNIH1_16600.
4. D-Fructose 1,6-bisphosphate <=> D-Glyceraldehyde 3-phosphate. D-Fructose 1,6-bisphosphate <=> Glycerone phosphate + D-Glyceraldehyde 3-phosphate (R01068, EC 4.1.2.13). Catalysed by fructose-bisphosphate aldolase, class II: CFNIH1_01605, CFNIH1_05940, CFNIH1_05945, CFNIH1_08085; fructose-bisphosphate aldolase, class I: CFNIH1_21785.

Further reactions:
* N-Acetyl-L-citrulline => L-Citrulline. N-Acetyl-L-citrulline + H2O <=> Acetate + L-Citrulline (R09107, EC 3.5.1.16). Catalysed by acetylornithine deacetylase: CFNIH1_07380.
* L-Threonine => 2-Oxobutanoate. L-Threonine <=> 2-Oxobutanoate + Ammonia (R00996, EC 4.3.1.19). Catalysed by threonine dehydratase: CFNIH1_02840, CFNIH1_03995.
* L-Arginine => L-Ornithine + Urea. L-Arginine + H2O <=> L-Ornithine + Urea (R00551, EC 3.5.3.1). Catalysed by arginase: CFNIH1_00090.
* O-Phospho-L-homoserine => L-Threonine. O-Phospho-L-homoserine + H2O <=> L-Threonine + Orthophosphate (R01466, EC 4.2.3.1). Catalysed by threonine synthase: CFNIH1_09745.
* Prephenate => L-Arogenate. Oxaloacetate + L-Arogenate <=> L-Aspartate + Prephenate (R01731, EC 2.6.1.57). Catalysed by aromatic-amino-acid transaminase: CFNIH1_07935.
* L-Arogenate => L-Phenylalanine. L-Arogenate <=> L-Phenylalanine + H2O + CO2 (R00691, EC 4.2.1.51). Catalysed by chorismate mutase / prephenate dehydratase: pheA.
* D-Ribose 5-phosphate => 5-Phospho-alpha-D-ribose 1-diphosphate. ATP + D-Ribose 5-phosphate <=> AMP + 5-Phospho-alpha-D-ribose 1-diphosphate (R01049, EC 2.7.6.1). Catalysed by ribose-phosphate pyrophosphokinase: CFNIH1_04495, CFNIH1_19550.
* L-Aspartate 4-semialdehyde => L-2,4-Diaminobutanoate. L-Glutamate + L-Aspartate 4-semialdehyde <=> 2-Oxoglutarate + L-2,4-Diaminobutanoate (R06977, EC 2.6.1.76). Catalysed by diaminobutyrate-2-oxoglutarate transaminase: CFNIH1_19565.
* 3-Methyl-2-oxobutanoic acid => alpha-Isopropylmalate. alpha-Isopropylmalate + CoA <=> Acetyl-CoA + 3-Methyl-2-oxobutanoic acid + H2O (R01213, EC 2.3.3.13). Catalysed by 2-isopropylmalate synthase: CFNIH1_10085.
* alpha-Isopropylmalate => (2R,3S)-3-Isopropylmalate. (2R,3S)-3-Isopropylmalate <=> alpha-Isopropylmalate (R10170, EC 4.2.1.33). Catalysed by 3-isopropylmalate/(R)-2-methylmalate dehydratase large subunit: CFNIH1_10075; 3-isopropylmalate/(R)-2-methylmalate dehydratase small subunit: leuD.
* (2R,3S)-3-Isopropylmalate => 4-Methyl-2-oxopentanoate. (2R,3S)-3-Isopropylmalate + NAD+ <=> 4-Methyl-2-oxopentanoate + CO2 + NADH + H+ (R10052, EC 1.1.1.85). Catalysed by 3-isopropylmalate dehydrogenase: CFNIH1_10080.
* L-Aspartate <=> Oxaloacetate. L-Aspartate + 2-Oxoglutarate <=> Oxaloacetate + L-Glutamate (R00355, EC 2.6.1.1). Catalysed by aspartate aminotransferase: CFNIH1_14665.
* L-Aspartate => L-Asparagine. ATP + L-Aspartate + Ammonia <=> AMP + Diphosphate + L-Asparagine (R00483, EC 6.3.1.1). Catalysed by aspartate--ammonia ligase: CFNIH1_06765.
* L-Aspartate => L-Asparagine. ATP + L-Aspartate + L-Glutamine + H2O <=> AMP + Diphosphate + L-Asparagine + L-Glutamate (R00578, EC 6.3.5.4). Catalysed by asparagine synthase (glutamine-hydrolysing): asnB (CFNIH1_13475).
* L-Glutamate => L-Glutamine. ATP + L-Glutamate + Ammonia <=> ADP + Orthophosphate + L-Glutamine (R00253, EC 6.3.1.2). Catalysed by glutamine synthetase: glnA (CFNIH1_06910).
* L-Glutamine => L-Glutamate. 2 L-Glutamate + NADP+ <=> L-Glutamine + 2-Oxoglutarate + NADPH + H+ (R00114, EC 1.4.1.13). Catalysed by glutamate synthase (NADPH) large chain: gltB (CFNIH1_03305); glutamate synthase (NADPH) small chain: CFNIH1_03310.
* L-Threonine <=> Glycine. L-Threonine <=> Glycine + Acetaldehyde (R00751, EC 4.1.2.48). Catalysed by threonine aldolase: CFNIH1_21715.
* Glycine <=> L-Serine. 5,10-Methylenetetrahydrofolate + Glycine + H2O <=> Tetrahydrofolate + L-Serine (R00945, EC 2.1.2.1). Catalysed by glycine hydroxymethyltransferase: CFNIH1_24150.
* L-Serine => Pyruvate. L-Serine <=> Pyruvate + Ammonia (R00220, EC 4.3.1.17, 4.3.1.19). Catalysed by L-serine dehydratase: CFNIH1_00925, CFNIH1_02815, CFNIH1_19885; threonine dehydratase: CFNIH1_02840, CFNIH1_03995.
* 2-Oxoglutarate <=> L-Glutamate. L-Alanine + 2-Oxoglutarate <=> Pyruvate + L-Glutamate (R00258, EC 2.6.1.2). Catalysed by alanine-synthesizing transaminase: CFNIH1_22995.
* (S)-1-Pyrroline-5-carboxylate => L-Proline. L-Proline + NAD+ <=> (S)-1-Pyrroline-5-carboxylate + NADH + H+ (R01248, EC 1.5.1.2). Catalysed by pyrroline-5-carboxylate reductase: CFNIH1_11995.
* O-Phospho-L-serine => L-Cysteine. O-Phospho-L-serine + Hydrogen sulfide <=> L-Cysteine + Orthophosphate (R07274, EC 2.5.1.47). Catalysed by cysteine synthase: CFNIH1_12365, CFNIH1_23505.
* O-Acetyl-L-serine => S-Sulfo-L-cysteine. O-Acetyl-L-serine + Thiosulfate <=> S-Sulfo-L-cysteine + Acetate (R03132, EC 2.5.1.144). Catalysed by S-sulfo-L-cysteine synthase (O-acetyl-L-serine-dependent): cysM (CFNIH1_23545).
* L-Histidinol => L-Histidine. L-Histidinol + 2 NAD+ + H2O <=> L-Histidine + 2 NADH + 2 H+ (R01158, EC 1.1.1.23). Catalysed by histidinol dehydrogenase: hisD.
* L-Leucine <=> 4-Methyl-2-oxopentanoate. L-Leucine + 2-Oxoglutarate <=> 4-Methyl-2-oxopentanoate + L-Glutamate (R01090, EC 2.6.1.42). Catalysed by branched-chain amino acid aminotransferase: CFNIH1_04005.

Modules complete in this genome:
* Valine/isoleucine biosynthesis, pyruvate => valine / 2-oxobutanoate => isoleucine (M00019)
* Serine biosynthesis, glycerate-3P => serine (M00020)
* Cysteine biosynthesis, serine => cysteine (M00021)
* Shikimate pathway, phosphoenolpyruvate + erythrose-4P => chorismate (M00022)
* Tryptophan biosynthesis, chorismate => tryptophan (M00023)
* Phenylalanine biosynthesis, chorismate => phenylpyruvate => phenylalanine (M00024)
* Tyrosine biosynthesis, chorismate => HPP => tyrosine (M00025)
* Histidine biosynthesis, PRPP => histidine (M00026)
* Ornithine biosynthesis, glutamate => ornithine (M00028)
* Citrate cycle, first carbon oxidation, oxaloacetate => 2-oxoglutarate (M00010)
* Glycolysis, core module involving three-carbon compounds (M00002)
* PRPP biosynthesis, ribose-5P => PRPP (M00005)
* Pentose phosphate pathway, non-oxidative phase, fructose-6P => ribose-5P (M00007)
* Proline biosynthesis, glutamate => proline (M00015)
* Lysine biosynthesis, succinyl-DAP pathway, aspartate => lysine (M00016)
* Methionine biosynthesis, aspartate => homoserine => methionine (M00017)
* Threonine biosynthesis, aspartate => homoserine => threonine (M00018)
* Isoleucine biosynthesis, threonine => 2-oxobutanoate => isoleucine (M00570)
* Leucine biosynthesis, 2-oxoisovalerate => 2-oxoisocaproate (M00432)
* Arginine biosynthesis, ornithine => arginine (M00844)
